Glycerophospholipid metabolism in Cutibacterium acnes HL013PA2 (part 1 of 2)
Subsystem of AGORA2 Cutibacterium acnes HL013PA2, a genome-scale metabolic model of Cutibacterium acnes HL013PA2, version 2.01. It holds 160 reactions and 69 genes.

- 2-Acyl-1-(1-Alkenyl)-Sn-Glycero-3-Phosphate + Water <=> 1-Alkenyl-2-acylglycerol + 2 proton + hydrogenphosphate in the cytosol. 2-Acyl-1-(1-alkenyl)-sn-glycero-3-phosphate hydrolase, encoded by WP_032497236.1.
- 1-Alkenyl-2-acylglycerol + CDPcholine <=> Choline plasmalogen + CMP + proton in the cytosol. CDPcholine:1-alkenyl-2-acylglycerol cholinephosphotransferase, encoded by WP_002518761.1.
- 1-acyl-sn-glycerol 3-phosphate(2-) + Dodecanoyl-ACP (n-C12:0ACP) => acyl carrier protein + 1,2-didodecanoyl-sn-glycerol 3-phosphate in the cytosol. 1-tetradecanoyl-sn-glycerol 3-phosphate O-acyltransferase (n-C12:0) (EC 2.3.1.51), encoded by WP_002515236.1 or WP_002516511.1 or WP_002516470.1 or HMPREF9568_RS03005 or WP_002515343.1 or HMPREF9568_RS10740 or HMPREF9568_RS00040.
- 2-methylbutanoyl-CoA(4-) + acyl carrier protein <=> 2-methylbutanoyl-ACP,2-methylbutyryl-ACP + Coenzyme A in the cytosol. 2-methylbutanoyl-CoA[acyl-carrier-protein] transferase (EC 2.3.1.180), encoded by HMPREF9568_RS01210.
- 14-methyl-hexa-decanoyl-ACP + Coenzyme A <=> acyl carrier protein + fa12coa,Anteiso-C17:0 CoA Anteisoheptadecanoyl-CoA in the cytosol. 14-methyl-hexa-decanoyl-ACP[acyl-carrier-protein] transferase (EC 2.3.1.180), encoded by HMPREF9568_RS01210.
- 12-methyl-tetra-decanoyl-ACP + Coenzyme A <=> acyl carrier protein + fa4coa,Anteiso-C15:0 CoA Anteisopentadecanoyl-CoA in the cytosol. 12-methyl-tetra-decanoyl-ACP[acyl-carrier-protein] transferase (EC 2.3.1.180), encoded by HMPREF9568_RS01210.
- acyl carrier protein + isobutyryl-CoA(4-) <=> 2-methylpropionyl-ACP,isobutyryl-ACP + Coenzyme A in the cytosol. 2-methylpropionyl-CoA[acyl-carrier-protein] transferase (EC 2.3.1.180), encoded by HMPREF9568_RS01210.
- 14-methyl-pentadecanoyl-ACP + Coenzyme A <=> acyl carrier protein + fa6coa,Iso-C16:0 CoA Isohexadecanoyl-CoA in the cytosol. 14-methyl-pentadecanoyl-ACP[acyl-carrier-protein] transferase (EC 2.3.1.180), encoded by HMPREF9568_RS01210.
- 15-methyl-hexa-decanoyl-ACP + Coenzyme A <=> acyl carrier protein + fa11coa, Iso-C17:0 CoA Isoheptadecanoyl-CoA in the cytosol. 15-methyl-hexa-decanoyl-ACP[acyl-carrier-protein] transferase (EC 2.3.1.180), encoded by HMPREF9568_RS01210.
- 13-methyl-tetra-decanoyl-ACP + Coenzyme A <=> acyl carrier protein + fa3coa,Iso-C15:0 CoA Isopentadecanoyl-CoA in the cytosol. 13-methyl-tetra-decanoyl-ACP[acyl-carrier-protein] transferase (EC 2.3.1.180), encoded by HMPREF9568_RS01210.
- 12-methyl-tridecanoyl-ACP + Coenzyme A <=> acyl carrier protein + fa1coa,Iso-C14:0 CoA Isotetradecanoyl-CoA in the cytosol. 12-methyl-tridecanoyl-ACP[acyl-carrier-protein] transferase (EC 2.3.1.180), encoded by HMPREF9568_RS01210.
- acyl carrier protein + Isovaleryl-CoA <=> 3-methylbutanoyl-ACP,isovaleryl-ACP + Coenzyme A in the cytosol. 3-methylbutanoyl-CoA[acyl-carrier-protein] transferase (EC 2.3.1.180), encoded by HMPREF9568_RS01210.
- Coenzyme A + Palmitoyl-ACP (n-C16:0ACP) <=> acyl carrier protein + Palmitoyl-CoA (n-C16:0CoA) in the cytosol. hexadecanoyl-ACP[acyl-carrier-protein] transferase (EC 2.3.1.180), encoded by HMPREF9568_RS01210.
- Coenzyme A + Octadecanoyl-ACP (n-C18:0ACP) <=> acyl carrier protein + Stearoyl-CoA (n-C18:0CoA) in the cytosol. stearyl-ACP[acyl-carrier-protein] transferase (EC 2.3.1.180), encoded by HMPREF9568_RS01210.
- Coenzyme A + Myristoyl-ACP (n-C14:0ACP) <=> acyl carrier protein + Tetradecanoyl-CoA (n-C14:0CoA) in the cytosol. tetradecanoyl-ACP[acyl-carrier-protein] transferase (EC 2.3.1.180), encoded by HMPREF9568_RS01210.
- 1-tetradecanoyl-sn-glycerol 3-phosphate + Tetradecanoyl-CoA (n-C14:0CoA) => Coenzyme A + 1,2-ditetradecanoyl-sn-glycerol 3-phosphate in the cytosol. myristoyl-1-acylglycerol-3-phosphate O-acyltransferase (EC 2.3.1.51), encoded by HMPREF9568_RS03005 or WP_002516470.1 or WP_002516511.1 or WP_002515236.1 or HMPREF9568_RS00040 or WP_002515343.1 or HMPREF9568_RS10740.
- CTP + proton + 1,2-ditetradecanoyl-sn-glycerol 3-phosphate => CDP-1,2-ditetradecanoylglycerol + Diphosphate in the cytosol. CDP-diacylglycerol synthetase (n-C14:0) (EC 2.7.7.41), encoded by WP_002516978.1 or HMPREF9568_RS06840.
- CDP-1,2-ditetradecanoylglycerol + Glycerol 3-phosphate => CMP + proton + Phosphatidylglycerophosphate (ditetradecanoyl, n-C14:0) in the cytosol. Phosphatidylglycerol synthase (n-C14:0) (EC 2.7.8.5), encoded by WP_002518986.1 or WP_002515483.1 or WP_002513638.1 or HMPREF9568_RS01685 or HMPREF9568_RS01320 or HMPREF9568_RS01680.
- 1-octadecanoyl-sn-glycerol 3-phosphate + Stearoyl-CoA (n-C18:0CoA) => Coenzyme A + 1,2-dioctadecanoyl-sn-glycerol 3-phosphate in the cytosol. stearoyl-1-acylglycerol-3-phosphate O-acyltransferase (EC 2.3.1.51), encoded by HMPREF9568_RS10740 or WP_002515343.1 or HMPREF9568_RS00040 or WP_002516470.1 or WP_002516511.1 or WP_002515236.1 or HMPREF9568_RS03005.
- CTP + proton + 1,2-dioctadecanoyl-sn-glycerol 3-phosphate => CDP-1,2-dioctadecanoylglycerol + Diphosphate in the cytosol. CDP-diacylglycerol synthetase (n-C18:0) (EC 2.7.7.41), encoded by HMPREF9568_RS06840 or WP_002516978.1.
- CDP-1,2-dioctadecanoylglycerol + Glycerol 3-phosphate => CMP + proton + Phosphatidylglycerophosphate (dioctadecanoyl, n-C18:0) in the cytosol. Phosphatidylglycerol synthase (n-C18:0) (EC 2.7.8.5), encoded by WP_002513638.1 or WP_002515483.1 or WP_002518986.1 or HMPREF9568_RS01685 or HMPREF9568_RS01680 or HMPREF9568_RS01320.
- Water + Phosphatidylglycerophosphate (dioctadecanoyl, n-C18:0) => Phosphatidylglycerol (dioctadecanoyl, n-C18:0) + hydrogenphosphate in the cytosol. phosphatidylglycerol phosphate phosphatase (n-C18:0) (EC 3.1.3.27), no gene assigned.
- 2 Phosphatidylglycerol (dioctadecanoyl, n-C18:0) <=> cardiolipin (tetraoctadecanoyl, n-C18:0) + Glycerol in the cytosol. stearoyl-cardiolipin synthase (EC 2.7.8.-), encoded by WP_002516052.1 or HMPREF9568_RS09310 or HMPREF9568_RS09315.
- 2 Phosphatidylglycerol (ditetradecanoyl, n-C14:0) <=> cardiolipin (tetratetradecanoyl, n-C14:0) + Glycerol in the cytosol. myristoyl-cardiolipin synthase (EC 2.7.8.-), encoded by HMPREF9568_RS09310 or WP_002516052.1 or HMPREF9568_RS09315.
- 2 Phosphatidylglycerol (dihexadecanoyl, n-C16:0) <=> cardiolipin (tetrahexadecanoyl, n-C16:0) + Glycerol in the cytosol. palmitoyl-cardiolipin synthase (EC 2.7.8.-), encoded by HMPREF9568_RS09310 or WP_002516052.1 or HMPREF9568_RS09315.
- 2 Phosphatidylglycerol (12-methyl-tetradecanoyl, anteiso-C15) <=> cardiolipin (12-methyl-tetradecanoyl, anteiso-C15) + Glycerol in the cytosol. anteisopentadecanoyl-cardiolipin synthase (EC 2.7.8.-), encoded by WP_002516052.1 or HMPREF9568_RS09310 or HMPREF9568_RS09315.
- 2 Phosphatidylglycerol (14-methyl-hexadecanoyl, anteiso-C17) <=> cardiolipin (14-methyl-hexadecanoyl, anteiso-C17) + Glycerol in the cytosol. anteisoheptadecanoyl-cardiolipin synthase (EC 2.7.8.-), encoded by HMPREF9568_RS09315 or WP_002516052.1 or HMPREF9568_RS09310.
- 2 Phosphatidylglycerol (12-methyltridecanoyl, iso-C14) <=> cardiolipin (12-methyl-tridecanoyl, iso-C14) + Glycerol in the cytosol. isotetradecanoyl-cardiolipin synthase (EC 2.7.8.-), encoded by HMPREF9568_RS09315 or WP_002516052.1 or HMPREF9568_RS09310.
- 2 Phosphatidylglycerol (13-methyltetradecanoyl, iso-C15) <=> cardiolipin (13-methyl-tetradecanoyl, iso-C15) + Glycerol in the cytosol. isopentadecanoyl-cardiolipin synthase (EC 2.7.8.-), encoded by HMPREF9568_RS09315 or WP_002516052.1 or HMPREF9568_RS09310.
- 2 Phosphatidylglycerol (14-methylpentadecanoyl, iso-C16) <=> cardiolipin (14-methyl-pentadecanoyl, iso-C16) + Glycerol in the cytosol. isohexadecanoyl-cardiolipin synthase (EC 2.7.8.-), encoded by HMPREF9568_RS09315 or HMPREF9568_RS09310 or WP_002516052.1.
- 2 Phosphatidylglycerol (15-methyl-hexadecanoyl, iso-C17) <=> cardiolipin (15-methyl-hexadecanoyl, iso-C17) + Glycerol in the cytosol. isoheptadecanoyl-cardiolipin synthase (EC 2.7.8.-), encoded by HMPREF9568_RS09310 or WP_002516052.1 or HMPREF9568_RS09315.
- ATP + Glycerol => ADP + Glycerol 3-phosphate + proton in the cytosol. Glycerol Kinase (EC 2.7.1.30), encoded by HMPREF9568_RS03380 or WP_002515920.1.
- Glycerol 3-phosphate + Octadecanoyl-ACP (n-C18:0ACP) => 1-octadecanoyl-sn-glycerol 3-phosphate + acyl carrier protein in the cytosol. glycerol-3-phosphate acyltransferase (C18:0) (EC 2.3.1.15), no gene assigned.
- 1-octadecanoyl-sn-glycerol 3-phosphate + Octadecanoyl-ACP (n-C18:0ACP) => acyl carrier protein + 1,2-dioctadecanoyl-sn-glycerol 3-phosphate in the cytosol. 1-octadecanoyl-sn-glycerol 3-phosphate O-acyltransferase (n-C18:0) (EC 2.3.1.51), encoded by WP_002515343.1 or HMPREF9568_RS10740 or HMPREF9568_RS00040 or WP_002516470.1 or WP_002515236.1 or WP_002516511.1 or HMPREF9568_RS03005.
- Water + 1,2-dioctadecanoyl-sn-glycerol 3-phosphate => 1,2-Diacyl-sn-glycerol (dioctadecanoyl, n-C18:0) + hydrogenphosphate in the cytosol. Phosphatidate phosphatase (n-C18:0) (EC 3.1.3.4), no gene assigned.
- 1,2-Diacyl-sn-glycerol (dioctadecanoyl, n-C18:0) + ATP => ADP + proton + 1,2-dioctadecanoyl-sn-glycerol 3-phosphate in the cytosol. diacylglycerol kinase (n-C18:0) (EC 2.7.1.107), encoded by WP_002534794.1 or WP_002516137.1.
- 1-octadecanoyl-sn-glycerol 3-phosphate + Water => Glycerol 3-phosphate + proton + octadecanoate (n-C18:0) in the cytosol. Lysophospholipase L1 (2-acylglycerophosphotidate, n-C18:0) (EC 3.1.1.5), encoded by (WP_002515422.1 or HMPREF9568_RS07545 or WP_073842121.1 or HMPREF9568_RS07550 or WP_002534700.1 or HMPREF9568_RS08210) or (HMPREF9568_RS10195 or HMPREF9568_RS10200 or HMPREF9568_RS06365 or HMPREF9568_RS06360).
- fa12coa,Anteiso-C17:0 CoA Anteisoheptadecanoyl-CoA + Glycerol 3-phosphate => 1-anteisoheptadecanoyl-sn-glycerol 3-phosphate (14-methyl-hexadecanoyl, anteiso-C17) + Coenzyme A in the cytosol. anteisoheptadecanoyl-glycerol-3-phosphate O-acyltransferase (EC 2.3.1.15), no gene assigned.
- 1-anteisoheptadecanoyl-sn-glycerol 3-phosphate (14-methyl-hexadecanoyl, anteiso-C17) + fa12coa,Anteiso-C17:0 CoA Anteisoheptadecanoyl-CoA => Coenzyme A + 1,2-dianteisoheptadecanoyl-sn-glycerol 3-phosphate (14-methyl-hexadecanoyl, anteiso-C17) in the cytosol. anteisoheptadecanoyl-1-acylglycerol-3-phosphate O-acyltransferase (EC 2.3.1.51), encoded by HMPREF9568_RS00040 or HMPREF9568_RS10740 or WP_002515343.1 or HMPREF9568_RS03005 or WP_002516511.1 or WP_002515236.1 or WP_002516470.1.
- CTP + proton + 1,2-dianteisoheptadecanoyl-sn-glycerol 3-phosphate (14-methyl-hexadecanoyl, anteiso-C17) => CDP-1,2-dianteisoheptadecanoylglycerol (14-methyl-hexadecanoyl, anteiso-C17) + Diphosphate in the cytosol. anteisoheptadecanoyl-phosphatidate cytidylyltransferase (EC 2.7.7.41), encoded by HMPREF9568_RS06840 or WP_002516978.1.
- CDP-1,2-dianteisoheptadecanoylglycerol (14-methyl-hexadecanoyl, anteiso-C17) + Glycerol 3-phosphate => CMP + proton + Phosphatidylglycerophosphate (14-methyl-hexadecanoyl, anteiso-C17) in the cytosol. anteisoheptadecanoyl-CDPdiacylglycerolsn-glycerol-3-phosphate 3-phosphatidyltransferase (EC 2.7.8.5), encoded by WP_002515483.1 or WP_002513638.1 or WP_002518986.1 or HMPREF9568_RS01685 or HMPREF9568_RS01320 or HMPREF9568_RS01680.
- Water + Phosphatidylglycerophosphate (14-methyl-hexadecanoyl, anteiso-C17) => Phosphatidylglycerol (14-methyl-hexadecanoyl, anteiso-C17) + hydrogenphosphate in the cytosol. anteisoheptadecanoyl-Phosphatidylglycerophosphate phosphohydrolase (EC 3.1.3.27), no gene assigned.
- CDP-1,2-dianteisoheptadecanoylglycerol (14-methyl-hexadecanoyl, anteiso-C17) + L-serine => CMP + proton + Phosphatidylserine (14-methyl-hexadecanoyl, anteiso-C17) in the cytosol. anteisoheptadecanoyl-CDPdiacylglycerol-serine O-phosphatidyltransferase (EC 2.7.8.8), no gene assigned.
- proton + Phosphatidylserine (14-methyl-hexadecanoyl, anteiso-C17) => Carbon dioxide + Phosphatidylethanolamine (14-methyl-hexadecanoyl, anteiso-C17) in the cytosol. anteisoheptadecanoyl-phosphatidylserine decarboxylase (EC 4.1.1.65), no gene assigned.
- Water + 1,2-dianteisoheptadecanoyl-sn-glycerol 3-phosphate (14-methyl-hexadecanoyl, anteiso-C17) => 1,2-Dianteisoheptadecanoyl-sn-glycerol + hydrogenphosphate in the cytosol. anteisoheptadecanoyl-phosphatidic acid phosphatase (EC 3.1.3.4), no gene assigned.
- 1,2-Dianteisoheptadecanoyl-sn-glycerol + UDPglucose <=> proton + Monoglucosyl-1,2 dianteisoheptadecanoylglycerol + UDP in the cytosol. anteisoheptadecanoyl-UDP-glucosyltransferase (monoglucosyl), no gene assigned.
- Monoglucosyl-1,2 dianteisoheptadecanoylglycerol + UDPglucose <=> Diglucosyl-1,2 dianteisoheptadecanoylglycerol + proton + UDP in the cytosol. anteisoheptadecanoyl-UDP-glucosyltransferase (diglucosyl), no gene assigned.
- 1,2-Dianteisoheptadecanoyl-sn-glycerol + ATP => ADP + proton + 1,2-dianteisoheptadecanoyl-sn-glycerol 3-phosphate (14-methyl-hexadecanoyl, anteiso-C17) in the cytosol. anteisoheptadecanoyl-Diacylglycerol kinase (EC 2.7.1.107), encoded by WP_002534794.1 or WP_002516137.1.
- Glycerol 3-phosphate + fa11coa, Iso-C17:0 CoA Isoheptadecanoyl-CoA => 1-isoheptadecanoyl-sn-glycerol 3-phosphate (15-methyl-hexadecanoyl, iso-C17) + Coenzyme A in the cytosol. isoheptadecanoyl-glycerol-3-phosphate O-acyltransferase (EC 2.3.1.15), no gene assigned.
- 1-isoheptadecanoyl-sn-glycerol 3-phosphate (15-methyl-hexadecanoyl, iso-C17) + fa11coa, Iso-C17:0 CoA Isoheptadecanoyl-CoA => Coenzyme A + 1,2-diisoheptadecanoyl-sn-glycerol 3-phosphate (15-methyl-hexadecanoyl, iso-C17) in the cytosol. isoheptadecanoyl-1-acylglycerol-3-phosphate O-acyltransferase (EC 2.3.1.51), encoded by WP_002515236.1 or WP_002516511.1 or WP_002516470.1 or HMPREF9568_RS03005 or HMPREF9568_RS10740 or WP_002515343.1 or HMPREF9568_RS00040.
- CTP + proton + 1,2-diisoheptadecanoyl-sn-glycerol 3-phosphate (15-methyl-hexadecanoyl, iso-C17) => CDP-1,2-diisoheptadecanoylglycerol (15-methyl-hexadecanoyl, iso-C17) + Diphosphate in the cytosol. isoheptadecanoyl-phosphatidate cytidylyltransferase (EC 2.7.7.41), encoded by HMPREF9568_RS06840 or WP_002516978.1.
- CDP-1,2-diisoheptadecanoylglycerol (15-methyl-hexadecanoyl, iso-C17) + Glycerol 3-phosphate => CMP + proton + Phosphatidylglycerophosphate (15-methyl-hexadecanoyl, iso-C17) in the cytosol. isoheptadecanoyl-CDPdiacylglycerolsn-glycerol-3-phosphate 3-phosphatidyltransferase (EC 2.7.8.5), encoded by HMPREF9568_RS01685 or WP_002518986.1 or WP_002515483.1 or WP_002513638.1 or HMPREF9568_RS01320 or HMPREF9568_RS01680.
- Water + Phosphatidylglycerophosphate (15-methyl-hexadecanoyl, iso-C17) => Phosphatidylglycerol (15-methyl-hexadecanoyl, iso-C17) + hydrogenphosphate in the cytosol. isoheptadecanoyl-Phosphatidylglycerophosphate phosphohydrolase (EC 3.1.3.27), no gene assigned.
- CDP-1,2-diisoheptadecanoylglycerol (15-methyl-hexadecanoyl, iso-C17) + L-serine => CMP + proton + Phosphatidylserine (15-methyl-hexadecanoyl, iso-C17) in the cytosol. isoheptadecanoyl-CDPdiacylglycerol-serine O-phosphatidyltransferase (EC 2.7.8.8), no gene assigned.
- proton + Phosphatidylserine (15-methyl-hexadecanoyl, iso-C17) => Carbon dioxide + Phosphatidylethanolamine (15-methyl-hexadecanoyl, iso-C17) in the cytosol. isoheptadecanoyl-phosphatidylserine decarboxylase (EC 4.1.1.65), no gene assigned.
- Water + 1,2-diisoheptadecanoyl-sn-glycerol 3-phosphate (15-methyl-hexadecanoyl, iso-C17) => 1,2-Diisoheptadecanoyl-sn-glycerol + hydrogenphosphate in the cytosol. isoheptadecanoyl-phosphatidic acid phosphatase (EC 3.1.3.4), no gene assigned.
- 1,2-Diisoheptadecanoyl-sn-glycerol + ATP => ADP + proton + 1,2-diisoheptadecanoyl-sn-glycerol 3-phosphate (15-methyl-hexadecanoyl, iso-C17) in the cytosol. isoheptadecanoyl-Diacylglycerol kinase (EC 2.7.1.107), encoded by WP_002516137.1 or WP_002534794.1.
- CTP + Glycerol 3-phosphate + proton => CDPglycerol + Diphosphate in the cytosol. glycerol-3-phosphate cytidylyltransferase (EC 2.7.7.39), no gene assigned.
- Glycerol 3-phosphate + Nicotinamide adenine dinucleotide <=> Dihydroxyacetone phosphate + proton + Nicotinamide adenine dinucleotide - reduced in the cytosol. Glycerol-3-Phosphate Dehydrogenase (NAD) (EC 1.1.1.94), no gene assigned.
- Dihydroxyacetone phosphate + Water => glycerone + hydrogenphosphate in the cytosol. Alkaline Phosphatase (EC 3.1.3.1), encoded by WP_002515940.1 or WP_002515873.1 or WP_002515785.1 or WP_002513310.1.
- ATP + glycerone => ADP + Dihydroxyacetone phosphate + proton in the cytosol. dihydroxyacetone kinase (EC 2.7.1.29), encoded by HMPREF9568_RS07680.
- Glycerol 3-phosphate + Ubiquinone-8 => Dihydroxyacetone phosphate + Ubiquinol-8 in the cytosol. glycerol-3-phosphate dehydrogenase (ubiquinone-8) (EC 1.1.99.5), encoded by WP_002516474.1.
- Glycerol 3-phosphate + Menaquinone 8 => Dihydroxyacetone phosphate + Menaquinol 8 in the cytosol. glycerol-3-phosphate dehydrogenase (menaquinone-8) (EC 1.1.99.5), encoded by HMPREF9568_RS10680 and (HMPREF9568_RS10685 or WP_002516442.1).
- 2-Demethylmenaquinone 8 + Glycerol 3-phosphate => 2-Demethylmenaquinol 8 + Dihydroxyacetone phosphate in the cytosol. glycerol-3-phosphate dehydrogenase (demethylmenaquinone-8) (EC 1.1.99.5), encoded by HMPREF9568_RS10680 and (HMPREF9568_RS10685 or WP_002516442.1).
- Flavin adenine dinucleotide oxidized + Glycerol 3-phosphate => Dihydroxyacetone phosphate + Flavin adenine dinucleotide reduced in the cytosol. glycerol 3 phosphate dehydrogenase FAD irreversible, encoded by (WP_002516442.1 or HMPREF9568_RS10685) or HMPREF9568_RS10680 or WP_002516474.1.
- CDP-1,2-didodecanoylglycerol + Glycerol 3-phosphate => CMP + proton + Phosphatidylglycerophosphate (didodecanoyl, n-C12:0) in the cytosol. Phosphatidylglycerol synthase (n-C12:0) (EC 2.7.8.5), encoded by HMPREF9568_RS01680 or HMPREF9568_RS01320 or WP_002518986.1 or WP_002515483.1 or WP_002513638.1 or HMPREF9568_RS01685.
- CDP-1,2-ditetradec-7-enoylglycerol + Glycerol 3-phosphate => CMP + proton + Phosphatidylglycerophosphate (ditetradec-7-enoyl, n-C14:1) in the cytosol. Phosphatidylglycerol synthase (n-C14:1) (EC 2.7.8.5), encoded by HMPREF9568_RS01685 or WP_002513638.1 or WP_002515483.1 or WP_002518986.1 or HMPREF9568_RS01320 or HMPREF9568_RS01680.
- CDP-1,2-dihexadecanoylglycerol + Glycerol 3-phosphate => CMP + proton + Phosphatidylglycerophosphate (dihexadecanoyl, n-C16:0) in the cytosol. Phosphatidylglycerol synthase (n-C16:0) (EC 2.7.8.5), encoded by WP_002513638.1 or WP_002515483.1 or WP_002518986.1 or HMPREF9568_RS01685 or HMPREF9568_RS01320 or HMPREF9568_RS01680.
- CDP-1,2-dihexadec-9-enoylglycerol + Glycerol 3-phosphate => CMP + proton + Phosphatidylglycerophosphate (dihexadec-9-enoyl, n-C16:1) in the cytosol. Phosphatidylglycerol synthase (n-C16:1) (EC 2.7.8.5), encoded by HMPREF9568_RS01685 or WP_002518986.1 or WP_002515483.1 or WP_002513638.1 or HMPREF9568_RS01680 or HMPREF9568_RS01320.
- CDP-1,2-dioctadec-11-enoylglycerol + Glycerol 3-phosphate => CMP + proton + Phosphatidylglycerophosphate (dioctadec-11-enoyl, n-C18:1) in the cytosol. Phosphatidylglycerol synthase (n-C18:1) (EC 2.7.8.5), encoded by HMPREF9568_RS01685 or WP_002513638.1 or WP_002515483.1 or WP_002518986.1 or HMPREF9568_RS01680 or HMPREF9568_RS01320.
- CDP-1,2-dianteisopentadecanoylglycerol (12-methyl-tetradecanoyl, anteiso-C15) + Glycerol 3-phosphate => CMP + proton + Phosphatidylglycerophosphate (12-methyl-tetradecanoyl, anteiso-C15) in the cytosol. anteisopentadecanoyl-CDPdiacylglycerolsn-glycerol-3-phosphate 3-phosphatidyltransferase (EC 2.7.8.5), encoded by HMPREF9568_RS01320 or HMPREF9568_RS01680 or HMPREF9568_RS01685 or WP_002515483.1 or WP_002518986.1 or WP_002513638.1.
- CDP-1,2-diisotetradecanoylglycerol (12-methyl-tridecanoyl, iso-C14) + Glycerol 3-phosphate => CMP + proton + Phosphatidylglycerophosphate (12-methyltridecanoyl, iso-C14) in the cytosol. isotetradecanoyl-CDPdiacylglycerolsn-glycerol-3-phosphate 3-phosphatidyltransferase (EC 2.7.8.5), encoded by HMPREF9568_RS01685 or WP_002513638.1 or WP_002515483.1 or WP_002518986.1 or HMPREF9568_RS01680 or HMPREF9568_RS01320.
- CDP-1,2-diisopentadecanoylglycerol (13-methyl-tetradecanoyl, iso-C15) + Glycerol 3-phosphate => CMP + proton + Phosphatidylglycerophosphate (13-methyltetradecanoyl, iso-C15) in the cytosol. isopentadecanoyl-CDPdiacylglycerolsn-glycerol-3-phosphate 3-phosphatidyltransferase (EC 2.7.8.5), encoded by HMPREF9568_RS01680 or HMPREF9568_RS01320 or HMPREF9568_RS01685 or WP_002515483.1 or WP_002518986.1 or WP_002513638.1.
- CDP-1,2-diisohexadecanoylglycerol (14-methyl-pentadecanoyl, iso-C16) + Glycerol 3-phosphate => CMP + proton + Phosphatidylglycerophosphate (14-methylpentadecanoyl, iso-C16) in the cytosol. isohexadecanoyl-CDPdiacylglycerolsn-glycerol-3-phosphate 3-phosphatidyltransferase (EC 2.7.8.5), encoded by WP_002515483.1 or WP_002518986.1 or WP_002513638.1 or HMPREF9568_RS01685 or HMPREF9568_RS01320 or HMPREF9568_RS01680.
- CDP-1,2-dioctadecanoylglycerol + L-serine => CMP + proton + phosphatidylserine (dioctadecanoyl, n-C18:0) in the cytosol. Phosphatidylserine syntase (n-C18:0) (EC 2.7.8.8), no gene assigned.
- proton + phosphatidylserine (dioctadecanoyl, n-C18:0) => Carbon dioxide + phosphatidylethanolamine (dioctadecanoyl, n-C18:0) in the cytosol. Phosphatidylserine decarboxylase (n-C18:0) (EC 4.1.1.65), no gene assigned.
- 1-hexadecanoyl-sn-glycerol 3-phosphate + Palmitoyl-CoA (n-C16:0CoA) => Coenzyme A + 1,2-dihexadecanoyl-sn-glycerol 3-phosphate in the cytosol. palmitoyl-1-acylglycerol-3-phosphate O-acyltransferase (EC 2.3.1.51), encoded by HMPREF9568_RS10740 or WP_002515343.1 or HMPREF9568_RS00040 or WP_002516470.1 or WP_002515236.1 or WP_002516511.1 or HMPREF9568_RS03005.
- CTP + proton + 1,2-dihexadecanoyl-sn-glycerol 3-phosphate => CDP-1,2-dihexadecanoylglycerol + Diphosphate in the cytosol. CDP-diacylglycerol synthetase (n-C16:0) (EC 2.7.7.41), encoded by HMPREF9568_RS06840 or WP_002516978.1.
- 1-isotetradecanoyl-sn-glycerol 3-phosphate (12-methyl-tridecanoyl, iso-C14) + fa1coa,Iso-C14:0 CoA Isotetradecanoyl-CoA => Coenzyme A + proton + 1,2-diisotetradecanoyl-sn-glycerol 3-phosphate (12-methyl-tridecanoyl, iso-C14) in the cytosol. isotetradecanoyl-1-acylglycerol-3-phosphate O-acyltransferase (EC 2.3.1.51), encoded by WP_002516470.1 or WP_002515236.1 or WP_002516511.1 or HMPREF9568_RS03005 or WP_002515343.1 or HMPREF9568_RS10740 or HMPREF9568_RS00040.
- CTP + proton + 1,2-diisotetradecanoyl-sn-glycerol 3-phosphate (12-methyl-tridecanoyl, iso-C14) => CDP-1,2-diisotetradecanoylglycerol (12-methyl-tridecanoyl, iso-C14) + Diphosphate in the cytosol. isotetradecanoyl-phosphatidate cytidylyltransferase (EC 2.7.7.41), encoded by HMPREF9568_RS06840 or WP_002516978.1.
- 1-isopentadecanoyl-sn-glycerol 3-phosphate (13-methyl-tetradecanoyl, iso-C15) + fa3coa,Iso-C15:0 CoA Isopentadecanoyl-CoA => Coenzyme A + proton + 1,2-diisopentadecanoyl-sn-glycerol 3-phosphate (13-methyl-tetradecanoyl, iso-C15) in the cytosol. isopentadecanoyl-1-acylglycerol-3-phosphate O-acyltransferase (EC 2.3.1.51), encoded by WP_002516470.1 or WP_002516511.1 or WP_002515236.1 or HMPREF9568_RS03005 or WP_002515343.1 or HMPREF9568_RS10740 or HMPREF9568_RS00040.
- CTP + proton + 1,2-diisopentadecanoyl-sn-glycerol 3-phosphate (13-methyl-tetradecanoyl, iso-C15) => CDP-1,2-diisopentadecanoylglycerol (13-methyl-tetradecanoyl, iso-C15) + Diphosphate in the cytosol. isopentadecanoyl-phosphatidate cytidylyltransferase (EC 2.7.7.41), encoded by HMPREF9568_RS06840 or WP_002516978.1.
- 1-isohexadecanoyl-sn-glycerol 3-phosphate (14-methyl-pentadecanoyl, iso-C16) + fa6coa,Iso-C16:0 CoA Isohexadecanoyl-CoA => Coenzyme A + proton + 1,2-diisohexadecanoyl-sn-glycerol 3-phosphate (14-methyl-pentadecanoyl, iso-C16) in the cytosol. isohexadecanoyl-1-acylglycerol-3-phosphate O-acyltransferase (EC 2.3.1.51), encoded by WP_002516470.1 or WP_002516511.1 or WP_002515236.1 or HMPREF9568_RS03005 or HMPREF9568_RS10740 or WP_002515343.1 or HMPREF9568_RS00040.
- CTP + proton + 1,2-diisohexadecanoyl-sn-glycerol 3-phosphate (14-methyl-pentadecanoyl, iso-C16) => CDP-1,2-diisohexadecanoylglycerol (14-methyl-pentadecanoyl, iso-C16) + Diphosphate in the cytosol. isohexadecanoyl-phosphatidate cytidylyltransferase (EC 2.7.7.41), encoded by HMPREF9568_RS06840 or WP_002516978.1.
- 1-anteisopentadecanoyl-sn-glycerol 3-phosphate (12-methyl-tetradecanoyl, anteiso-C15) + fa4coa,Anteiso-C15:0 CoA Anteisopentadecanoyl-CoA => Coenzyme A + proton + 1,2-dianteisopentadecanoyl-sn-glycerol 3-phosphate (12-methyl-tetradecanoyl, anteiso-C15) in the cytosol. anteisopentadecanoyl-1-acylglycerol-3-phosphate O-acyltransferase (EC 2.3.1.51), encoded by HMPREF9568_RS00040 or HMPREF9568_RS10740 or WP_002515343.1 or HMPREF9568_RS03005 or WP_002516470.1 or WP_002516511.1 or WP_002515236.1.
- CTP + proton + 1,2-dianteisopentadecanoyl-sn-glycerol 3-phosphate (12-methyl-tetradecanoyl, anteiso-C15) => CDP-1,2-dianteisopentadecanoylglycerol (12-methyl-tetradecanoyl, anteiso-C15) + Diphosphate in the cytosol. anteisopentadecanoyl-phosphatidate cytidylyltransferase (EC 2.7.7.41), encoded by WP_002516978.1 or HMPREF9568_RS06840.
- CTP + proton + 1,2-didodecanoyl-sn-glycerol 3-phosphate => CDP-1,2-didodecanoylglycerol + Diphosphate in the cytosol. CDP-diacylglycerol synthetase (n-C12:0) (EC 2.7.7.41), encoded by HMPREF9568_RS06840 or WP_002516978.1.
- 1-tetradecanoyl-sn-glycerol 3-phosphate + Myristoyl-ACP (n-C14:0ACP) => acyl carrier protein + 1,2-ditetradecanoyl-sn-glycerol 3-phosphate in the cytosol. 1-tetradecanoyl-sn-glycerol 3-phosphate O-acyltransferase (n-C14:0) (EC 2.3.1.51), encoded by HMPREF9568_RS00040 or HMPREF9568_RS10740 or WP_002515343.1 or HMPREF9568_RS03005 or WP_002516470.1 or WP_002516511.1 or WP_002515236.1.
- 1-tetradec-7-enoyl-sn-glycerol 3-phosphate + cis-tetradec-7-enoyl-[acyl-carrier protein] (n-C14:1) => acyl carrier protein + 1,2-ditetradec-7-enoyl-sn-glycerol 3-phosphate in the cytosol. 1-tetradec-7-enoyl-sn-glycerol 3-phosphate O-acyltransferase (n-C14:1) (EC 2.3.1.51), encoded by HMPREF9568_RS00040 or WP_002515343.1 or HMPREF9568_RS10740 or HMPREF9568_RS03005 or WP_002516511.1 or WP_002515236.1 or WP_002516470.1.